modelSCE_Glucoseoxidase (edkerk/pcSecYeastSpecies): Transport (part 40 of 47)
Organism: Saccharomyces cerevisiae S288C
9745 reactions and 290 genes.
The model file names no subsystems; reactions are grouped by the subsystem or pathway that their identifiers have in BiGG, VMH, KEGG or MetaCyc, so a group may be only a fragment of its pathway.

8285. YFL025C GPI G6 M9 ERADM sec Sbh1p Sss1p Ssh1p Cdc48p Ubx2p Ufd1p Npl4p complex (YFL025C_ERADM_sec_Sbh1p_Sss1p_Ssh1p_Cdc48p_Ubx2p_Ufd1p_Npl4p_complex)
   8 Ubiquitin_for_Transfer [cytoplasm] + YFL025C_GPI_G6_M9_misf_G5 [endoplasmic reticulum] -> 8 Ubiquitin [cytoplasm] + YFL025C_GPI_G6_M9_misf_G6 [cytoplasm]

8286. YFL025C GPI G6 M9 ERAD sec Dsk2p Rad23p Png1p Uba1p complex (YFL025C_ERAD7A_sec_Dsk2p_Rad23p_Png1p_Uba1p_complex)
   YFL025C_GPI_G6_M9_misf_G6 [cytoplasm] -> 22 N-acetyl-alpha-D-glucosamine 1-phosphate [cytoplasm] + 77 D-mannose [endoplasmic reticulum] + YFL025C_misfolding [cytoplasm]

8287. YFL025C_GPI_G6_M8_COPII_GPI_ERGLB_Sec13p_Sec31p_Sec16p_Sed4p_Sec5p_Sec17p COPII formation (YFL025C_COPII_ERGL_sec_Sec13p_Sec31p_Sec16p_Sed4p_Sec5p_Sec17p_complex)
   YFL025C_GPI_G6_M8_GPI_G1_COP [endoplasmic reticulum] -> YFL025C_GPI_G6_M8_GPI_G2_COP [cytoplasm]

8288. YFL025C_GPI_G6_M8_COPII_GPI_ERGLB_Ypt1p_Uso1p_bug1p_Bet3p_Bet5p_Trs20p_Trs23p_Trs31p_Trs33p COPII fusion (YFL025C_COPII_ERGL_sec_Ypt1p_Uso1p_bug1p_Bet3p_Bet5p_Trs20p_Trs23p_Trs31p_Trs33p_complex)
   H2O [cytoplasm] + GTP [cytoplasm] + YFL025C_GPI_G6_M8_GPI_G2_COP [cytoplasm] -> H+ [cytoplasm] + phosphate [cytoplasm] + GDP [cytoplasm] + YFL025C_GPI_G6_M8 [Golgi]

8289. YFL025C GPI G6 M8 GNG G4 mature GLER COPI formation Arf1p Gea1p Gea2p Rer1p Erd2p Cop1p Sec26p Sec27p Sec21p Ret2p Sec28p Ret3p (YFL025C_GLER_COPI_formation_sec_Arf1p_Gea1p_Gea2p_Rer1p_Erd2p_Cop1p_Sec26p_Sec27p_Sec21p_Ret2p_Sec28p_Ret3p_complex)
   2 H2O [cytoplasm] + 2 GTP [cytoplasm] + YFL025C_GPI_G6_M8_GNG_G4_mature [Golgi] -> 2 H+ [cytoplasm] + 2 phosphate [cytoplasm] + 2 GDP [cytoplasm] + YFL025C_GPI_G6_M8_GNG_G4_mature_COPI_G1 [cytoplasm]

8290. YFL025C GPI G6 M8 GNG G4 mature GLER COPI uncoating and fission Rer1p Ret2p Cop1p Sec27p Sec21p Bet1p (YFL025C_GLER_COPI_uncoating_and_fission_sec_Rer1p_Ret2p_Cop1p_Sec27p_Sec21p_Bet1p_complex)
   YFL025C_GPI_G6_M8_GNG_G4_mature_COPI_G1 [cytoplasm] -> YFL025C_mature [endoplasmic reticulum]

8291. YFL025C_GPI_G6_M8_GNG_G4_mature_GLER3_final demand (YFL025C_GLER3_Final_demand)
   YFL025C_mature [endoplasmic reticulum] -> YFL025C_folding [endoplasmic reticulum membrane]

8292. YFL038C_Post_translation_PSTA_sec_BIP_NEFS_complex
   5 H2O [cytoplasm] + 5 ATP [cytoplasm] + YFL038C_translocate_3 [cytoplasm] -> 5 H+ [cytoplasm] + 5 phosphate [cytoplasm] + 5 ADP [cytoplasm] + YFL038C [endoplasmic reticulum]

8293. YFL038C_Survaliancecplx formation of misfoled protein_Yos9p_Hrd1p_Hrd3p (YFL038C_ERADL_sec_Sbh1p_Sss1p_Ssh1p_Cdc48p_Ubx2p_Ufd1p_Npl4p_complex)
   8 Ubiquitin_for_Transfer [cytoplasm] + YFL038C_misf_G5 [endoplasmic reticulum] -> 8 Ubiquitin [cytoplasm] + YFL038C_misf_G6 [cytoplasm]

8294. YFL038C_COPII_common_ERGLA_Sec12p_Sar1p_Sec23p_Sec24p_Erv29p COPII formation (YFL038C_COPII_ERGL_sec_Sec13p_Sec31p_Sec16p_Sed4p_Sec5p_Sec17p_complex)
   YFL038C_COP_coated [endoplasmic reticulum] -> YFL038C_COP_coated [cytoplasm]

8295. YFL038C_COPII_common_ERGLA_Ypt1p_Uso1p_bug1p_Bet3p_Bet5p_Trs20p_Trs23p_Trs31p_Trs33p COPII fusion (YFL038C_COPII_ERGL_sec_Ypt1p_Uso1p_bug1p_Bet3p_Bet5p_Trs20p_Trs23p_Trs31p_Trs33p_complex)
   H2O [cytoplasm] + GTP [cytoplasm] + YFL038C_COP_coated [cytoplasm] -> H+ [cytoplasm] + phosphate [cytoplasm] + GDP [cytoplasm] + YFL038C [Golgi]

8296. YFL038C mature transportFromGolgiToOthercompartment (YFL038C_transportFromGolgiToOthercompartment)
   YFL038C_mature [Golgi] -> YFL038C_folding [Golgi membrane]

8297. YFR051C_Post_translation_PSTA_sec_BIP_NEFS_complex
   14 H2O [cytoplasm] + 14 ATP [cytoplasm] + YFR051C_translocate_3 [cytoplasm] -> 14 H+ [cytoplasm] + 14 phosphate [cytoplasm] + 14 ADP [cytoplasm] + YFR051C [endoplasmic reticulum]

8298. YFR051C_Survaliancecplx formation of misfoled protein_Yos9p_Hrd1p_Hrd3p (YFR051C_ERADL_sec_Sbh1p_Sss1p_Ssh1p_Cdc48p_Ubx2p_Ufd1p_Npl4p_complex)
   8 Ubiquitin_for_Transfer [cytoplasm] + YFR051C_misf_G5 [endoplasmic reticulum] -> 8 Ubiquitin [cytoplasm] + YFR051C_misf_G6 [cytoplasm]

8299. YFR051C_COPII_common_ERGLA_Sec12p_Sar1p_Sec23p_Sec24p_Erv29p COPII formation (YFR051C_COPII_ERGL_sec_Sec13p_Sec31p_Sec16p_Sed4p_Sec5p_Sec17p_complex)
   YFR051C_COP_coated [endoplasmic reticulum] -> YFR051C_COP_coated [cytoplasm]

8300. YFR051C_COPII_common_ERGLA_Ypt1p_Uso1p_bug1p_Bet3p_Bet5p_Trs20p_Trs23p_Trs31p_Trs33p COPII fusion (YFR051C_COPII_ERGL_sec_Ypt1p_Uso1p_bug1p_Bet3p_Bet5p_Trs20p_Trs23p_Trs31p_Trs33p_complex)
   H2O [cytoplasm] + GTP [cytoplasm] + YFR051C_COP_coated [cytoplasm] -> H+ [cytoplasm] + phosphate [cytoplasm] + GDP [cytoplasm] + YFR051C [Golgi]

8301. YGL020C Signal peptidase (YGL020C_co_translation_TC_sec_SPC_complex)
   H2O [cytoplasm] + YGL020C_translocate_3 [cytoplasm] -> YGL020C [endoplasmic reticulum] + YGL020C_sp [endoplasmic reticulum]

8302. YGL020C_export sp to cytosol (YGL020C_export_sp_to_c)
   YGL020C_sp [endoplasmic reticulum] -> YGL020C_sp [cytoplasm]

8303. YGL020C_ERADM_sec_Sbh1p_Sss1p_Ssh1p_Cdc48p_Ubx2p_Ufd1p_Npl4p_complex
   8 Ubiquitin_for_Transfer [cytoplasm] + YGL020C_misf_G5 [endoplasmic reticulum] -> 8 Ubiquitin [cytoplasm] + YGL020C_misf_G6 [cytoplasm]

8304. YGL020C_COPII_common_ERGLA_Sec12p_Sar1p_Sec23p_Sec24p_Erv29p COPII formation (YGL020C_COPII_ERGL_sec_Sec13p_Sec31p_Sec16p_Sed4p_Sec5p_Sec17p_complex)
   YGL020C_COP_coated [endoplasmic reticulum] -> YGL020C_COP_coated [cytoplasm]

8305. YGL020C_COPII_common_ERGLA_Ypt1p_Uso1p_bug1p_Bet3p_Bet5p_Trs20p_Trs23p_Trs31p_Trs33p COPII fusion (YGL020C_COPII_ERGL_sec_Ypt1p_Uso1p_bug1p_Bet3p_Bet5p_Trs20p_Trs23p_Trs31p_Trs33p_complex)
   H2O [cytoplasm] + GTP [cytoplasm] + YGL020C_COP_coated [cytoplasm] -> H+ [cytoplasm] + phosphate [cytoplasm] + GDP [cytoplasm] + YGL020C [Golgi]

8306. YGL020C mature GLER COPI formation Arf1p Gea1p Gea2p Rer1p Erd2p Cop1p Sec26p Sec27p Sec21p Ret2p Sec28p Ret3p (YGL020C_GLER_COPI_formation_sec_Arf1p_Gea1p_Gea2p_Rer1p_Erd2p_Cop1p_Sec26p_Sec27p_Sec21p_Ret2p_Sec28p_Ret3p_complex)
   2 H2O [cytoplasm] + 2 GTP [cytoplasm] + YGL020C_mature [Golgi] -> 2 H+ [cytoplasm] + 2 phosphate [cytoplasm] + 2 GDP [cytoplasm] + YGL020C_mature_COPI_G1 [cytoplasm]

8307. YGL020C mature GLER COPI uncoating and fission Rer1p Ret2p Cop1p Sec27p Sec21p Bet1p (YGL020C_GLER_COPI_uncoating_and_fission_sec_Rer1p_Ret2p_Cop1p_Sec27p_Sec21p_Bet1p_complex)
   YGL020C_mature_COPI_G1 [cytoplasm] -> YGL020C_mature [endoplasmic reticulum]

8308. YGL020C_mature_GLER3_final demand (YGL020C_GLER3_Final_demand)
   YGL020C_mature [endoplasmic reticulum] -> YGL020C_folding [endoplasmic reticulum membrane]

8309. YGL137W_Post_translation_PSTA_sec_BIP_NEFS_complex
   22 H2O [cytoplasm] + 22 ATP [cytoplasm] + YGL137W_translocate_3 [cytoplasm] -> 22 H+ [cytoplasm] + 22 phosphate [cytoplasm] + 22 ADP [cytoplasm] + YGL137W [endoplasmic reticulum]

8310. YGL137W_Survaliancecplx formation of misfoled protein_Yos9p_Hrd1p_Hrd3p (YGL137W_ERADL_sec_Sbh1p_Sss1p_Ssh1p_Cdc48p_Ubx2p_Ufd1p_Npl4p_complex)
   8 Ubiquitin_for_Transfer [cytoplasm] + YGL137W_misf_G5 [endoplasmic reticulum] -> 8 Ubiquitin [cytoplasm] + YGL137W_misf_G6 [cytoplasm]

8311. YGL137W_COPII_common_ERGLA_Sec12p_Sar1p_Sec23p_Sec24p_Erv29p COPII formation (YGL137W_COPII_ERGL_sec_Sec13p_Sec31p_Sec16p_Sed4p_Sec5p_Sec17p_complex)
   YGL137W_COP_coated [endoplasmic reticulum] -> YGL137W_COP_coated [cytoplasm]

8312. YGL137W_COPII_common_ERGLA_Ypt1p_Uso1p_bug1p_Bet3p_Bet5p_Trs20p_Trs23p_Trs31p_Trs33p COPII fusion (YGL137W_COPII_ERGL_sec_Ypt1p_Uso1p_bug1p_Bet3p_Bet5p_Trs20p_Trs23p_Trs31p_Trs33p_complex)
   H2O [cytoplasm] + GTP [cytoplasm] + YGL137W_COP_coated [cytoplasm] -> H+ [cytoplasm] + phosphate [cytoplasm] + GDP [cytoplasm] + YGL137W [Golgi]

8313. YGL200C Signal peptidase (YGL200C_co_translation_TC_sec_SPC_complex)
   H2O [cytoplasm] + YGL200C_translocate_3 [cytoplasm] -> YGL200C [endoplasmic reticulum] + YGL200C_sp [endoplasmic reticulum]

8314. YGL200C_export sp to cytosol (YGL200C_export_sp_to_c)
   YGL200C_sp [endoplasmic reticulum] -> YGL200C_sp [cytoplasm]

8315. YGL200C_ERADM_sec_Sbh1p_Sss1p_Ssh1p_Cdc48p_Ubx2p_Ufd1p_Npl4p_complex
   8 Ubiquitin_for_Transfer [cytoplasm] + YGL200C_misf_G5 [endoplasmic reticulum] -> 8 Ubiquitin [cytoplasm] + YGL200C_misf_G6 [cytoplasm]

8316. YGL200C_COPII_common_ERGLA_Sec12p_Sar1p_Sec23p_Sec24p_Erv29p COPII formation (YGL200C_COPII_ERGL_sec_Sec13p_Sec31p_Sec16p_Sed4p_Sec5p_Sec17p_complex)
   YGL200C_COP_coated [endoplasmic reticulum] -> YGL200C_COP_coated [cytoplasm]

8317. YGL200C_COPII_common_ERGLA_Ypt1p_Uso1p_bug1p_Bet3p_Bet5p_Trs20p_Trs23p_Trs31p_Trs33p COPII fusion (YGL200C_COPII_ERGL_sec_Ypt1p_Uso1p_bug1p_Bet3p_Bet5p_Trs20p_Trs23p_Trs31p_Trs33p_complex)
   H2O [cytoplasm] + GTP [cytoplasm] + YGL200C_COP_coated [cytoplasm] -> H+ [cytoplasm] + phosphate [cytoplasm] + GDP [cytoplasm] + YGL200C [Golgi]

8318. YGL200C mature GLER COPI formation Arf1p Gea1p Gea2p Rer1p Erd2p Cop1p Sec26p Sec27p Sec21p Ret2p Sec28p Ret3p (YGL200C_GLER_COPI_formation_sec_Arf1p_Gea1p_Gea2p_Rer1p_Erd2p_Cop1p_Sec26p_Sec27p_Sec21p_Ret2p_Sec28p_Ret3p_complex)
   2 H2O [cytoplasm] + 2 GTP [cytoplasm] + YGL200C_mature [Golgi] -> 2 H+ [cytoplasm] + 2 phosphate [cytoplasm] + 2 GDP [cytoplasm] + YGL200C_mature_COPI_G1 [cytoplasm]

8319. YGL200C mature GLER COPI uncoating and fission Rer1p Ret2p Cop1p Sec27p Sec21p Bet1p (YGL200C_GLER_COPI_uncoating_and_fission_sec_Rer1p_Ret2p_Cop1p_Sec27p_Sec21p_Bet1p_complex)
   YGL200C_mature_COPI_G1 [cytoplasm] -> YGL200C_mature [endoplasmic reticulum]

8320. YGL200C_mature_GLER3_final demand (YGL200C_GLER3_Final_demand)
   YGL200C_mature [endoplasmic reticulum] -> YGL200C_folding [endoplasmic reticulum membrane]

8321. YGL226C_A Signal peptidase (YGL226C_A_co_translation_TC_sec_SPC_complex)
   H2O [cytoplasm] + YGL226C_A_translocate_3 [cytoplasm] -> YGL226C_A [endoplasmic reticulum] + YGL226C_A_sp [endoplasmic reticulum]

8322. YGL226C_A_export sp to cytosol (YGL226C_A_export_sp_to_c)
   YGL226C_A_sp [endoplasmic reticulum] -> YGL226C_A_sp [cytoplasm]

8323. YGL226C_A_ERADM_sec_Sbh1p_Sss1p_Ssh1p_Cdc48p_Ubx2p_Ufd1p_Npl4p_complex
   8 Ubiquitin_for_Transfer [cytoplasm] + YGL226C_A_misf_G5 [endoplasmic reticulum] -> 8 Ubiquitin [cytoplasm] + YGL226C_A_misf_G6 [cytoplasm]

8324. YGL226C_A_COPII_common_ERGLA_Sec12p_Sar1p_Sec23p_Sec24p_Erv29p COPII formation (YGL226C_A_COPII_ERGL_sec_Sec13p_Sec31p_Sec16p_Sed4p_Sec5p_Sec17p_complex)
   YGL226C_A_COP_coated [endoplasmic reticulum] -> YGL226C_A_COP_coated [cytoplasm]

8325. YGL226C_A_COPII_common_ERGLA_Ypt1p_Uso1p_bug1p_Bet3p_Bet5p_Trs20p_Trs23p_Trs31p_Trs33p COPII fusion (YGL226C_A_COPII_ERGL_sec_Ypt1p_Uso1p_bug1p_Bet3p_Bet5p_Trs20p_Trs23p_Trs31p_Trs33p_complex)
   H2O [cytoplasm] + GTP [cytoplasm] + YGL226C_A_COP_coated [cytoplasm] -> H+ [cytoplasm] + phosphate [cytoplasm] + GDP [cytoplasm] + YGL226C_A [Golgi]

8326. YGL226C A mature GLER COPI formation Arf1p Gea1p Gea2p Rer1p Erd2p Cop1p Sec26p Sec27p Sec21p Ret2p Sec28p Ret3p (YGL226C_A_GLER_COPI_formation_sec_Arf1p_Gea1p_Gea2p_Rer1p_Erd2p_Cop1p_Sec26p_Sec27p_Sec21p_Ret2p_Sec28p_Ret3p_complex)
   2 H2O [cytoplasm] + 2 GTP [cytoplasm] + YGL226C_A_mature [Golgi] -> 2 H+ [cytoplasm] + 2 phosphate [cytoplasm] + 2 GDP [cytoplasm] + YGL226C_A_mature_COPI_G1 [cytoplasm]

8327. YGL226C A mature GLER COPI uncoating and fission Rer1p Ret2p Cop1p Sec27p Sec21p Bet1p (YGL226C_A_GLER_COPI_uncoating_and_fission_sec_Rer1p_Ret2p_Cop1p_Sec27p_Sec21p_Bet1p_complex)
   YGL226C_A_mature_COPI_G1 [cytoplasm] -> YGL226C_A_mature [endoplasmic reticulum]

8328. YGR048W_Post_translation_PSTA_sec_BIP_NEFS_complex
   9 H2O [cytoplasm] + 9 ATP [cytoplasm] + YGR048W_translocate_3 [cytoplasm] -> 9 H+ [cytoplasm] + 9 phosphate [cytoplasm] + 9 ADP [cytoplasm] + YGR048W [endoplasmic reticulum]

8329. YGR048W_Survaliancecplx formation of misfoled protein_Yos9p_Hrd1p_Hrd3p (YGR048W_ERADL_sec_Sbh1p_Sss1p_Ssh1p_Cdc48p_Ubx2p_Ufd1p_Npl4p_complex)
   8 Ubiquitin_for_Transfer [cytoplasm] + YGR048W_misf_G5 [endoplasmic reticulum] -> 8 Ubiquitin [cytoplasm] + YGR048W_misf_G6 [cytoplasm]

8330. YGR048W_COPII_common_ERGLA_Sec12p_Sar1p_Sec23p_Sec24p_Erv29p COPII formation (YGR048W_COPII_ERGL_sec_Sec13p_Sec31p_Sec16p_Sed4p_Sec5p_Sec17p_complex)
   YGR048W_COP_coated [endoplasmic reticulum] -> YGR048W_COP_coated [cytoplasm]

8331. YGR048W_COPII_common_ERGLA_Ypt1p_Uso1p_bug1p_Bet3p_Bet5p_Trs20p_Trs23p_Trs31p_Trs33p COPII fusion (YGR048W_COPII_ERGL_sec_Ypt1p_Uso1p_bug1p_Bet3p_Bet5p_Trs20p_Trs23p_Trs31p_Trs33p_complex)
   H2O [cytoplasm] + GTP [cytoplasm] + YGR048W_COP_coated [cytoplasm] -> H+ [cytoplasm] + phosphate [cytoplasm] + GDP [cytoplasm] + YGR048W [Golgi]

8332. YGR048W mature GLER COPI formation Arf1p Gea1p Gea2p Rer1p Erd2p Cop1p Sec26p Sec27p Sec21p Ret2p Sec28p Ret3p (YGR048W_GLER_COPI_formation_sec_Arf1p_Gea1p_Gea2p_Rer1p_Erd2p_Cop1p_Sec26p_Sec27p_Sec21p_Ret2p_Sec28p_Ret3p_complex)
   2 H2O [cytoplasm] + 2 GTP [cytoplasm] + YGR048W_mature [Golgi] -> 2 H+ [cytoplasm] + 2 phosphate [cytoplasm] + 2 GDP [cytoplasm] + YGR048W_mature_COPI_G1 [cytoplasm]

8333. YGR048W mature GLER COPI uncoating and fission Rer1p Ret2p Cop1p Sec27p Sec21p Bet1p (YGR048W_GLER_COPI_uncoating_and_fission_sec_Rer1p_Ret2p_Cop1p_Sec27p_Sec21p_Bet1p_complex)
   YGR048W_mature_COPI_G1 [cytoplasm] -> YGR048W_mature [endoplasmic reticulum]

8334. YGR048W_mature_GLER3_final demand (YGR048W_GLER3_Final_demand)
   YGR048W_mature [endoplasmic reticulum] -> YGR048W_folding [endoplasmic reticulum membrane]

8335. YGR199W_Post_translation_PSTA_sec_BIP_NEFS_complex
   19 H2O [cytoplasm] + 19 ATP [cytoplasm] + YGR199W_translocate_3 [cytoplasm] -> 19 H+ [cytoplasm] + 19 phosphate [cytoplasm] + 19 ADP [cytoplasm] + YGR199W [endoplasmic reticulum]

8336. YGR199W M9 ERADM sec Sbh1p Sss1p Ssh1p Cdc48p Ubx2p Ufd1p Npl4p complex (YGR199W_ERADM_sec_Sbh1p_Sss1p_Ssh1p_Cdc48p_Ubx2p_Ufd1p_Npl4p_complex)
   8 Ubiquitin_for_Transfer [cytoplasm] + YGR199W_M9_misf_G5 [endoplasmic reticulum] -> 8 Ubiquitin [cytoplasm] + YGR199W_M9_misf_G6 [cytoplasm]

8337. YGR199W M9 ERAD sec Dsk2p Rad23p Png1p Uba1p complex (YGR199W_ERAD7A_sec_Dsk2p_Rad23p_Png1p_Uba1p_complex)
   YGR199W_M9_misf_G6 [cytoplasm] -> 6 N-acetyl-alpha-D-glucosamine 1-phosphate [cytoplasm] + 21 D-mannose [endoplasmic reticulum] + YGR199W_misfolding [cytoplasm]

8338. YGR199W_M8_COPII_common_ERGLA_Sec12p_Sar1p_Sec23p_Sec24p_Erv29p COPII formation (YGR199W_COPII_ERGL_sec_Sec13p_Sec31p_Sec16p_Sed4p_Sec5p_Sec17p_complex)
   YGR199W_M8_COP_coated [endoplasmic reticulum] -> YGR199W_M8_COP_coated [cytoplasm]

8339. YGR199W_M8_COPII_common_ERGLA_Ypt1p_Uso1p_bug1p_Bet3p_Bet5p_Trs20p_Trs23p_Trs31p_Trs33p COPII fusion (YGR199W_COPII_ERGL_sec_Ypt1p_Uso1p_bug1p_Bet3p_Bet5p_Trs20p_Trs23p_Trs31p_Trs33p_complex)
   H2O [cytoplasm] + GTP [cytoplasm] + YGR199W_M8_COP_coated [cytoplasm] -> H+ [cytoplasm] + phosphate [cytoplasm] + GDP [cytoplasm] + YGR199W_M8 [Golgi]

8340. YGR199W M8 GNG G4 mature GLER COPI formation Arf1p Gea1p Gea2p Rer1p Erd2p Cop1p Sec26p Sec27p Sec21p Ret2p Sec28p Ret3p (YGR199W_GLER_COPI_formation_sec_Arf1p_Gea1p_Gea2p_Rer1p_Erd2p_Cop1p_Sec26p_Sec27p_Sec21p_Ret2p_Sec28p_Ret3p_complex)
   2 H2O [cytoplasm] + 2 GTP [cytoplasm] + YGR199W_M8_GNG_G4_mature [Golgi] -> 2 H+ [cytoplasm] + 2 phosphate [cytoplasm] + 2 GDP [cytoplasm] + YGR199W_M8_GNG_G4_mature_COPI_G1 [cytoplasm]

8341. YGR199W M8 GNG G4 mature GLER COPI uncoating and fission Rer1p Ret2p Cop1p Sec27p Sec21p Bet1p (YGR199W_GLER_COPI_uncoating_and_fission_sec_Rer1p_Ret2p_Cop1p_Sec27p_Sec21p_Bet1p_complex)
   YGR199W_M8_GNG_G4_mature_COPI_G1 [cytoplasm] -> YGR199W_mature [endoplasmic reticulum]

8342. YGR199W_M8_GNG_G4_mature_GLER3_final demand (YGR199W_GLER3_Final_demand)
   YGR199W_mature [endoplasmic reticulum] -> YGR199W_folding [endoplasmic reticulum membrane]

8343. YGR284C_Post_translation_PSTA_sec_BIP_NEFS_complex
   8 H2O [cytoplasm] + 8 ATP [cytoplasm] + YGR284C_translocate_3 [cytoplasm] -> 8 H+ [cytoplasm] + 8 phosphate [cytoplasm] + 8 ADP [cytoplasm] + YGR284C [endoplasmic reticulum]

8344. YGR284C_ERADM_sec_Sbh1p_Sss1p_Ssh1p_Cdc48p_Ubx2p_Ufd1p_Npl4p_complex
   8 Ubiquitin_for_Transfer [cytoplasm] + YGR284C_misf_G5 [endoplasmic reticulum] -> 8 Ubiquitin [cytoplasm] + YGR284C_misf_G6 [cytoplasm]

8345. YGR284C_COPII_common_ERGLA_Sec12p_Sar1p_Sec23p_Sec24p_Erv29p COPII formation (YGR284C_COPII_ERGL_sec_Sec13p_Sec31p_Sec16p_Sed4p_Sec5p_Sec17p_complex)
   YGR284C_COP_coated [endoplasmic reticulum] -> YGR284C_COP_coated [cytoplasm]

8346. YGR284C_COPII_common_ERGLA_Ypt1p_Uso1p_bug1p_Bet3p_Bet5p_Trs20p_Trs23p_Trs31p_Trs33p COPII fusion (YGR284C_COPII_ERGL_sec_Ypt1p_Uso1p_bug1p_Bet3p_Bet5p_Trs20p_Trs23p_Trs31p_Trs33p_complex)
   H2O [cytoplasm] + GTP [cytoplasm] + YGR284C_COP_coated [cytoplasm] -> H+ [cytoplasm] + phosphate [cytoplasm] + GDP [cytoplasm] + YGR284C [Golgi]

8347. YGR284C mature GLER COPI formation Arf1p Gea1p Gea2p Rer1p Erd2p Cop1p Sec26p Sec27p Sec21p Ret2p Sec28p Ret3p (YGR284C_GLER_COPI_formation_sec_Arf1p_Gea1p_Gea2p_Rer1p_Erd2p_Cop1p_Sec26p_Sec27p_Sec21p_Ret2p_Sec28p_Ret3p_complex)
   2 H2O [cytoplasm] + 2 GTP [cytoplasm] + YGR284C_mature [Golgi] -> 2 H+ [cytoplasm] + 2 phosphate [cytoplasm] + 2 GDP [cytoplasm] + YGR284C_mature_COPI_G1 [cytoplasm]

8348. YGR284C mature GLER COPI uncoating and fission Rer1p Ret2p Cop1p Sec27p Sec21p Bet1p (YGR284C_GLER_COPI_uncoating_and_fission_sec_Rer1p_Ret2p_Cop1p_Sec27p_Sec21p_Bet1p_complex)
   YGR284C_mature_COPI_G1 [cytoplasm] -> YGR284C_mature [endoplasmic reticulum]

8349. YGR284C_mature_GLER3_final demand (YGR284C_GLER3_Final_demand)
   YGR284C_mature [endoplasmic reticulum] -> YGR284C_folding [endoplasmic reticulum membrane]

8350. sec_Sec12p_Sar1p_Sec23p_Sec24p_Erv29p_Bet1p_Bos1p_complex_formation
   YNR026C_folding [endoplasmic reticulum membrane] + 3 YPL218W_folding [endoplasmic reticulum membrane] + 3 YPR181C_folding [cytoplasm] + 3 YIL109C_folding [cytoplasm] + YIL004C_folding [endoplasmic reticulum membrane] + YLR078C_folding [endoplasmic reticulum membrane] + YGR284C_folding [endoplasmic reticulum membrane] -> sec_Sec12p_Sar1p_Sec23p_Sec24p_Erv29p_Bet1p_Bos1p_complex [endoplasmic reticulum membrane]

8351. YHR108W_Post_translation_PSTA_sec_BIP_NEFS_complex
   15 H2O [cytoplasm] + 15 ATP [cytoplasm] + YHR108W_translocate_3 [cytoplasm] -> 15 H+ [cytoplasm] + 15 phosphate [cytoplasm] + 15 ADP [cytoplasm] + YHR108W [endoplasmic reticulum]

8352. YHR108W_Survaliancecplx formation of misfoled protein_Yos9p_Hrd1p_Hrd3p (YHR108W_ERADL_sec_Sbh1p_Sss1p_Ssh1p_Cdc48p_Ubx2p_Ufd1p_Npl4p_complex)
   8 Ubiquitin_for_Transfer [cytoplasm] + YHR108W_misf_G5 [endoplasmic reticulum] -> 8 Ubiquitin [cytoplasm] + YHR108W_misf_G6 [cytoplasm]

8353. YHR108W_COPII_common_ERGLA_Sec12p_Sar1p_Sec23p_Sec24p_Erv29p COPII formation (YHR108W_COPII_ERGL_sec_Sec13p_Sec31p_Sec16p_Sed4p_Sec5p_Sec17p_complex)
   YHR108W_COP_coated [endoplasmic reticulum] -> YHR108W_COP_coated [cytoplasm]

8354. YHR108W_COPII_common_ERGLA_Ypt1p_Uso1p_bug1p_Bet3p_Bet5p_Trs20p_Trs23p_Trs31p_Trs33p COPII fusion (YHR108W_COPII_ERGL_sec_Ypt1p_Uso1p_bug1p_Bet3p_Bet5p_Trs20p_Trs23p_Trs31p_Trs33p_complex)
   H2O [cytoplasm] + GTP [cytoplasm] + YHR108W_COP_coated [cytoplasm] -> H+ [cytoplasm] + phosphate [cytoplasm] + GDP [cytoplasm] + YHR108W [Golgi]

8355. YHR188C Signal peptidase (YHR188C_co_translation_TC_sec_SPC_complex)
   H2O [cytoplasm] + YHR188C_translocate_3 [cytoplasm] -> YHR188C [endoplasmic reticulum] + YHR188C_sp [endoplasmic reticulum]

8356. YHR188C_export sp to cytosol (YHR188C_export_sp_to_c)
   YHR188C_sp [endoplasmic reticulum] -> YHR188C_sp [cytoplasm]

8357. YHR188C_DSB_GPI_removes the acyl chain from the inositol_Bst1p (YHR188C_GPIRII_sec_Bst1p_complex)
   YHR188C_DSB_GPI_G1 [endoplasmic reticulum] -> palmitate [endoplasmic reticulum membrane] + YHR188C_DSB_GPI_G2 [endoplasmic reticulum]

8358. YHR188C DSB GPI G6 M9 ERADM sec Sbh1p Sss1p Ssh1p Cdc48p Ubx2p Ufd1p Npl4p complex (YHR188C_ERADM_sec_Sbh1p_Sss1p_Ssh1p_Cdc48p_Ubx2p_Ufd1p_Npl4p_complex)
   8 Ubiquitin_for_Transfer [cytoplasm] + YHR188C_DSB_GPI_G6_M9_misf_G5 [endoplasmic reticulum] -> 8 Ubiquitin [cytoplasm] + YHR188C_DSB_GPI_G6_M9_misf_G6 [cytoplasm]

8359. YHR188C DSB GPI G6 M9 ERAD sec Dsk2p Rad23p Png1p Uba1p complex (YHR188C_ERAD7A_sec_Dsk2p_Rad23p_Png1p_Uba1p_complex)
   YHR188C_DSB_GPI_G6_M9_misf_G6 [cytoplasm] -> 2 N-acetyl-alpha-D-glucosamine 1-phosphate [cytoplasm] + 7 D-mannose [endoplasmic reticulum] + YHR188C_misfolding [cytoplasm]

8360. YHR188C_DSB_GPI_G6_M8_COPII_GPI_ERGLB_Sec13p_Sec31p_Sec16p_Sed4p_Sec5p_Sec17p COPII formation (YHR188C_COPII_ERGL_sec_Sec13p_Sec31p_Sec16p_Sed4p_Sec5p_Sec17p_complex)
   YHR188C_DSB_GPI_G6_M8_GPI_G1_COP [endoplasmic reticulum] -> YHR188C_DSB_GPI_G6_M8_GPI_G2_COP [cytoplasm]

8361. YHR188C_DSB_GPI_G6_M8_COPII_GPI_ERGLB_Ypt1p_Uso1p_bug1p_Bet3p_Bet5p_Trs20p_Trs23p_Trs31p_Trs33p COPII fusion (YHR188C_COPII_ERGL_sec_Ypt1p_Uso1p_bug1p_Bet3p_Bet5p_Trs20p_Trs23p_Trs31p_Trs33p_complex)
   H2O [cytoplasm] + GTP [cytoplasm] + YHR188C_DSB_GPI_G6_M8_GPI_G2_COP [cytoplasm] -> H+ [cytoplasm] + phosphate [cytoplasm] + GDP [cytoplasm] + YHR188C_DSB_GPI_G6_M8 [Golgi]

8362. YHR188C DSB GPI G6 M8 GNG G4 mature GLER COPI formation Arf1p Gea1p Gea2p Rer1p Erd2p Cop1p Sec26p Sec27p Sec21p Ret2p Sec28p Ret3p (YHR188C_GLER_COPI_formation_sec_Arf1p_Gea1p_Gea2p_Rer1p_Erd2p_Cop1p_Sec26p_Sec27p_Sec21p_Ret2p_Sec28p_Ret3p_complex)
   2 H2O [cytoplasm] + 2 GTP [cytoplasm] + YHR188C_DSB_GPI_G6_M8_GNG_G4_mature [Golgi] -> 2 H+ [cytoplasm] + 2 phosphate [cytoplasm] + 2 GDP [cytoplasm] + YHR188C_DSB_GPI_G6_M8_GNG_G4_mature_COPI_G1 [cytoplasm]

8363. YHR188C DSB GPI G6 M8 GNG G4 mature GLER COPI uncoating and fission Rer1p Ret2p Cop1p Sec27p Sec21p Bet1p (YHR188C_GLER_COPI_uncoating_and_fission_sec_Rer1p_Ret2p_Cop1p_Sec27p_Sec21p_Bet1p_complex)
   YHR188C_DSB_GPI_G6_M8_GNG_G4_mature_COPI_G1 [cytoplasm] -> YHR188C_mature [endoplasmic reticulum]

8364. YHR188C_DSB_GPI_G6_M8_GNG_G4_mature_GLER3_final demand (YHR188C_GLER3_Final_demand)
   YHR188C_mature [endoplasmic reticulum] -> YHR188C_folding [endoplasmic reticulum membrane]

8365. YHR204W Signal peptidase (YHR204W_co_translation_TC_sec_SPC_complex)
   H2O [cytoplasm] + YHR204W_translocate_3 [cytoplasm] -> YHR204W [endoplasmic reticulum] + YHR204W_sp [endoplasmic reticulum]

8366. YHR204W_export sp to cytosol (YHR204W_export_sp_to_c)
   YHR204W_sp [endoplasmic reticulum] -> YHR204W_sp [cytoplasm]

8367. YHR204W_M9_Survaliancecplx formation of misfoled protein_Yos9p_Hrd1p_Hrd3p (YHR204W_ERADL_sec_Sbh1p_Sss1p_Ssh1p_Cdc48p_Ubx2p_Ufd1p_Npl4p_complex)
   8 Ubiquitin_for_Transfer [cytoplasm] + YHR204W_M9_misf_G5 [endoplasmic reticulum] -> 8 Ubiquitin [cytoplasm] + YHR204W_M9_misf_G6 [cytoplasm]

8368. YHR204W M9 ERAD sec Dsk2p Rad23p Png1p Uba1p complex (YHR204W_ERAD7A_sec_Dsk2p_Rad23p_Png1p_Uba1p_complex)
   YHR204W_M9_misf_G6 [cytoplasm] -> 8 N-acetyl-alpha-D-glucosamine 1-phosphate [cytoplasm] + 28 D-mannose [endoplasmic reticulum] + YHR204W_misfolding [cytoplasm]

8369. YHR204W_M8_COPII_common_ERGLA_Sec12p_Sar1p_Sec23p_Sec24p_Erv29p COPII formation (YHR204W_COPII_ERGL_sec_Sec13p_Sec31p_Sec16p_Sed4p_Sec5p_Sec17p_complex)
   YHR204W_M8_COP_coated [endoplasmic reticulum] -> YHR204W_M8_COP_coated [cytoplasm]

8370. YHR204W_M8_COPII_common_ERGLA_Ypt1p_Uso1p_bug1p_Bet3p_Bet5p_Trs20p_Trs23p_Trs31p_Trs33p COPII fusion (YHR204W_COPII_ERGL_sec_Ypt1p_Uso1p_bug1p_Bet3p_Bet5p_Trs20p_Trs23p_Trs31p_Trs33p_complex)
   H2O [cytoplasm] + GTP [cytoplasm] + YHR204W_M8_COP_coated [cytoplasm] -> H+ [cytoplasm] + phosphate [cytoplasm] + GDP [cytoplasm] + YHR204W_M8 [Golgi]

8371. YHR204W M8 GNG G4 mature GLER COPI formation Arf1p Gea1p Gea2p Rer1p Erd2p Cop1p Sec26p Sec27p Sec21p Ret2p Sec28p Ret3p (YHR204W_GLER_COPI_formation_sec_Arf1p_Gea1p_Gea2p_Rer1p_Erd2p_Cop1p_Sec26p_Sec27p_Sec21p_Ret2p_Sec28p_Ret3p_complex)
   2 H2O [cytoplasm] + 2 GTP [cytoplasm] + YHR204W_M8_GNG_G4_mature [Golgi] -> 2 H+ [cytoplasm] + 2 phosphate [cytoplasm] + 2 GDP [cytoplasm] + YHR204W_M8_GNG_G4_mature_COPI_G1 [cytoplasm]

8372. YHR204W M8 GNG G4 mature GLER COPI uncoating and fission Rer1p Ret2p Cop1p Sec27p Sec21p Bet1p (YHR204W_GLER_COPI_uncoating_and_fission_sec_Rer1p_Ret2p_Cop1p_Sec27p_Sec21p_Bet1p_complex)
   YHR204W_M8_GNG_G4_mature_COPI_G1 [cytoplasm] -> YHR204W_mature [endoplasmic reticulum]

8373. YIL004C_Post_translation_PSTA_sec_BIP_NEFS_complex
   4 H2O [cytoplasm] + 4 ATP [cytoplasm] + YIL004C_translocate_3 [cytoplasm] -> 4 H+ [cytoplasm] + 4 phosphate [cytoplasm] + 4 ADP [cytoplasm] + YIL004C [endoplasmic reticulum]

8374. YIL004C_ERADM_sec_Sbh1p_Sss1p_Ssh1p_Cdc48p_Ubx2p_Ufd1p_Npl4p_complex
   8 Ubiquitin_for_Transfer [cytoplasm] + YIL004C_misf_G5 [endoplasmic reticulum] -> 8 Ubiquitin [cytoplasm] + YIL004C_misf_G6 [cytoplasm]

8375. YIL004C_COPII_common_ERGLA_Sec12p_Sar1p_Sec23p_Sec24p_Erv29p COPII formation (YIL004C_COPII_ERGL_sec_Sec13p_Sec31p_Sec16p_Sed4p_Sec5p_Sec17p_complex)
   YIL004C_COP_coated [endoplasmic reticulum] -> YIL004C_COP_coated [cytoplasm]

8376. YIL004C_COPII_common_ERGLA_Ypt1p_Uso1p_bug1p_Bet3p_Bet5p_Trs20p_Trs23p_Trs31p_Trs33p COPII fusion (YIL004C_COPII_ERGL_sec_Ypt1p_Uso1p_bug1p_Bet3p_Bet5p_Trs20p_Trs23p_Trs31p_Trs33p_complex)
   H2O [cytoplasm] + GTP [cytoplasm] + YIL004C_COP_coated [cytoplasm] -> H+ [cytoplasm] + phosphate [cytoplasm] + GDP [cytoplasm] + YIL004C [Golgi]

8377. YIL004C mature GLER COPI formation Arf1p Gea1p Gea2p Rer1p Erd2p Cop1p Sec26p Sec27p Sec21p Ret2p Sec28p Ret3p (YIL004C_GLER_COPI_formation_sec_Arf1p_Gea1p_Gea2p_Rer1p_Erd2p_Cop1p_Sec26p_Sec27p_Sec21p_Ret2p_Sec28p_Ret3p_complex)
   2 H2O [cytoplasm] + 2 GTP [cytoplasm] + YIL004C_mature [Golgi] -> 2 H+ [cytoplasm] + 2 phosphate [cytoplasm] + 2 GDP [cytoplasm] + YIL004C_mature_COPI_G1 [cytoplasm]

8378. YIL004C mature GLER COPI uncoating and fission Rer1p Ret2p Cop1p Sec27p Sec21p Bet1p (YIL004C_GLER_COPI_uncoating_and_fission_sec_Rer1p_Ret2p_Cop1p_Sec27p_Sec21p_Bet1p_complex)
   YIL004C_mature_COPI_G1 [cytoplasm] -> YIL004C_mature [endoplasmic reticulum]

8379. YIL004C_mature_GLER3_final demand (YIL004C_GLER3_Final_demand)
   YIL004C_mature [endoplasmic reticulum] -> YIL004C_folding [endoplasmic reticulum membrane]

8380. sec_Sec12p_Sar1p_Sec23p_Sec24p_Bet1p_Bos1p_complex_formation
   YNR026C_folding [endoplasmic reticulum membrane] + YPL218W_folding [endoplasmic reticulum membrane] + YPR181C_folding [cytoplasm] + YIL109C_folding [cytoplasm] + YIL004C_folding [endoplasmic reticulum membrane] + YLR078C_folding [endoplasmic reticulum membrane] -> sec_Sec12p_Sar1p_Sec23p_Sec24p_Bet1p_Bos1p_complex [endoplasmic reticulum membrane]

8381. YIL016W Signal peptidase (YIL016W_co_translation_TC_sec_SPC_complex)
   H2O [cytoplasm] + YIL016W_translocate_3 [cytoplasm] -> YIL016W [endoplasmic reticulum] + YIL016W_sp [endoplasmic reticulum]

8382. YIL016W_export sp to cytosol (YIL016W_export_sp_to_c)
   YIL016W_sp [endoplasmic reticulum] -> YIL016W_sp [cytoplasm]

8383. YIL016W_ERADM_sec_Sbh1p_Sss1p_Ssh1p_Cdc48p_Ubx2p_Ufd1p_Npl4p_complex
   8 Ubiquitin_for_Transfer [cytoplasm] + YIL016W_misf_G5 [endoplasmic reticulum] -> 8 Ubiquitin [cytoplasm] + YIL016W_misf_G6 [cytoplasm]

8384. YIL016W_COPII_common_ERGLA_Sec12p_Sar1p_Sec23p_Sec24p_Erv29p COPII formation (YIL016W_COPII_ERGL_sec_Sec13p_Sec31p_Sec16p_Sed4p_Sec5p_Sec17p_complex)
   YIL016W_COP_coated [endoplasmic reticulum] -> YIL016W_COP_coated [cytoplasm]

8385. YIL016W_COPII_common_ERGLA_Ypt1p_Uso1p_bug1p_Bet3p_Bet5p_Trs20p_Trs23p_Trs31p_Trs33p COPII fusion (YIL016W_COPII_ERGL_sec_Ypt1p_Uso1p_bug1p_Bet3p_Bet5p_Trs20p_Trs23p_Trs31p_Trs33p_complex)
   H2O [cytoplasm] + GTP [cytoplasm] + YIL016W_COP_coated [cytoplasm] -> H+ [cytoplasm] + phosphate [cytoplasm] + GDP [cytoplasm] + YIL016W [Golgi]

8386. YIL016W mature GLER COPI formation Arf1p Gea1p Gea2p Rer1p Erd2p Cop1p Sec26p Sec27p Sec21p Ret2p Sec28p Ret3p (YIL016W_GLER_COPI_formation_sec_Arf1p_Gea1p_Gea2p_Rer1p_Erd2p_Cop1p_Sec26p_Sec27p_Sec21p_Ret2p_Sec28p_Ret3p_complex)
   2 H2O [cytoplasm] + 2 GTP [cytoplasm] + YIL016W_mature [Golgi] -> 2 H+ [cytoplasm] + 2 phosphate [cytoplasm] + 2 GDP [cytoplasm] + YIL016W_mature_COPI_G1 [cytoplasm]

8387. YIL016W mature GLER COPI uncoating and fission Rer1p Ret2p Cop1p Sec27p Sec21p Bet1p (YIL016W_GLER_COPI_uncoating_and_fission_sec_Rer1p_Ret2p_Cop1p_Sec27p_Sec21p_Bet1p_complex)
   YIL016W_mature_COPI_G1 [cytoplasm] -> YIL016W_mature [endoplasmic reticulum]

8388. YIL016W_mature_GLER3_final demand (YIL016W_GLER3_Final_demand)
   YIL016W_mature [endoplasmic reticulum] -> YIL016W_folding [endoplasmic reticulum membrane]

8389. sec_Ssa1_Ydj1_Snl1_complex_formation
   YAL005C_folding [cytoplasm] + YNL064C_folding [cytoplasm] + YIL016W_folding [endoplasmic reticulum membrane] -> sec_Ssa1_Ydj1_Snl1_complex [endoplasmic reticulum membrane]

8390. YIL030C_Post_translation_PSTA_sec_BIP_NEFS_complex
   33 H2O [cytoplasm] + 33 ATP [cytoplasm] + YIL030C_translocate_3 [cytoplasm] -> 33 H+ [cytoplasm] + 33 phosphate [cytoplasm] + 33 ADP [cytoplasm] + YIL030C [endoplasmic reticulum]

8391. YIL030C_ERADM_sec_Sbh1p_Sss1p_Ssh1p_Cdc48p_Ubx2p_Ufd1p_Npl4p_complex
   8 Ubiquitin_for_Transfer [cytoplasm] + YIL030C_misf_G5 [endoplasmic reticulum] -> 8 Ubiquitin [cytoplasm] + YIL030C_misf_G6 [cytoplasm]

8392. YIL030C_COPII_common_ERGLA_Sec12p_Sar1p_Sec23p_Sec24p_Erv29p COPII formation (YIL030C_COPII_ERGL_sec_Sec13p_Sec31p_Sec16p_Sed4p_Sec5p_Sec17p_complex)
   YIL030C_COP_coated [endoplasmic reticulum] -> YIL030C_COP_coated [cytoplasm]

8393. YIL030C_COPII_common_ERGLA_Ypt1p_Uso1p_bug1p_Bet3p_Bet5p_Trs20p_Trs23p_Trs31p_Trs33p COPII fusion (YIL030C_COPII_ERGL_sec_Ypt1p_Uso1p_bug1p_Bet3p_Bet5p_Trs20p_Trs23p_Trs31p_Trs33p_complex)
   H2O [cytoplasm] + GTP [cytoplasm] + YIL030C_COP_coated [cytoplasm] -> H+ [cytoplasm] + phosphate [cytoplasm] + GDP [cytoplasm] + YIL030C [Golgi]

8394. YIL030C mature GLER COPI formation Arf1p Gea1p Gea2p Rer1p Erd2p Cop1p Sec26p Sec27p Sec21p Ret2p Sec28p Ret3p (YIL030C_GLER_COPI_formation_sec_Arf1p_Gea1p_Gea2p_Rer1p_Erd2p_Cop1p_Sec26p_Sec27p_Sec21p_Ret2p_Sec28p_Ret3p_complex)
   2 H2O [cytoplasm] + 2 GTP [cytoplasm] + YIL030C_mature [Golgi] -> 2 H+ [cytoplasm] + 2 phosphate [cytoplasm] + 2 GDP [cytoplasm] + YIL030C_mature_COPI_G1 [cytoplasm]

8395. YIL030C mature GLER COPI uncoating and fission Rer1p Ret2p Cop1p Sec27p Sec21p Bet1p (YIL030C_GLER_COPI_uncoating_and_fission_sec_Rer1p_Ret2p_Cop1p_Sec27p_Sec21p_Bet1p_complex)
   YIL030C_mature_COPI_G1 [cytoplasm] -> YIL030C_mature [endoplasmic reticulum]

8396. YIL030C_mature_GLER3_final demand (YIL030C_GLER3_Final_demand)
   YIL030C_mature [endoplasmic reticulum] -> YIL030C_folding [endoplasmic reticulum membrane]

8397. YIL039W Signal peptidase (YIL039W_co_translation_TC_sec_SPC_complex)
   H2O [cytoplasm] + YIL039W_translocate_3 [cytoplasm] -> YIL039W [endoplasmic reticulum] + YIL039W_sp [endoplasmic reticulum]

8398. YIL039W_export sp to cytosol (YIL039W_export_sp_to_c)
   YIL039W_sp [endoplasmic reticulum] -> YIL039W_sp [cytoplasm]

8399. YIL039W M9 ERADM sec Sbh1p Sss1p Ssh1p Cdc48p Ubx2p Ufd1p Npl4p complex (YIL039W_ERADM_sec_Sbh1p_Sss1p_Ssh1p_Cdc48p_Ubx2p_Ufd1p_Npl4p_complex)
   8 Ubiquitin_for_Transfer [cytoplasm] + YIL039W_M9_misf_G5 [endoplasmic reticulum] -> 8 Ubiquitin [cytoplasm] + YIL039W_M9_misf_G6 [cytoplasm]

8400. YIL039W M9 ERAD sec Dsk2p Rad23p Png1p Uba1p complex (YIL039W_ERAD7A_sec_Dsk2p_Rad23p_Png1p_Uba1p_complex)
   YIL039W_M9_misf_G6 [cytoplasm] -> 10 N-acetyl-alpha-D-glucosamine 1-phosphate [cytoplasm] + 35 D-mannose [endoplasmic reticulum] + YIL039W_misfolding [cytoplasm]

8401. YIL039W_M8_COPII_common_ERGLA_Sec12p_Sar1p_Sec23p_Sec24p_Erv29p COPII formation (YIL039W_COPII_ERGL_sec_Sec13p_Sec31p_Sec16p_Sed4p_Sec5p_Sec17p_complex)
   YIL039W_M8_COP_coated [endoplasmic reticulum] -> YIL039W_M8_COP_coated [cytoplasm]

8402. YIL039W_M8_COPII_common_ERGLA_Ypt1p_Uso1p_bug1p_Bet3p_Bet5p_Trs20p_Trs23p_Trs31p_Trs33p COPII fusion (YIL039W_COPII_ERGL_sec_Ypt1p_Uso1p_bug1p_Bet3p_Bet5p_Trs20p_Trs23p_Trs31p_Trs33p_complex)
   H2O [cytoplasm] + GTP [cytoplasm] + YIL039W_M8_COP_coated [cytoplasm] -> H+ [cytoplasm] + phosphate [cytoplasm] + GDP [cytoplasm] + YIL039W_M8 [Golgi]

8403. YIL039W M8 GNG G4 mature GLER COPI formation Arf1p Gea1p Gea2p Rer1p Erd2p Cop1p Sec26p Sec27p Sec21p Ret2p Sec28p Ret3p (YIL039W_GLER_COPI_formation_sec_Arf1p_Gea1p_Gea2p_Rer1p_Erd2p_Cop1p_Sec26p_Sec27p_Sec21p_Ret2p_Sec28p_Ret3p_complex)
   2 H2O [cytoplasm] + 2 GTP [cytoplasm] + YIL039W_M8_GNG_G4_mature [Golgi] -> 2 H+ [cytoplasm] + 2 phosphate [cytoplasm] + 2 GDP [cytoplasm] + YIL039W_M8_GNG_G4_mature_COPI_G1 [cytoplasm]

8404. YIL039W M8 GNG G4 mature GLER COPI uncoating and fission Rer1p Ret2p Cop1p Sec27p Sec21p Bet1p (YIL039W_GLER_COPI_uncoating_and_fission_sec_Rer1p_Ret2p_Cop1p_Sec27p_Sec21p_Bet1p_complex)
   YIL039W_M8_GNG_G4_mature_COPI_G1 [cytoplasm] -> YIL039W_mature [endoplasmic reticulum]

8405. YIL039W_M8_GNG_G4_mature_GLER3_final demand (YIL039W_GLER3_Final_demand)
   YIL039W_mature [endoplasmic reticulum] -> YIL039W_folding [endoplasmic reticulum membrane]

8406. YIL076W_Post_translation_PSTA_sec_BIP_NEFS_complex
   7 H2O [cytoplasm] + 7 ATP [cytoplasm] + YIL076W_translocate_3 [cytoplasm] -> 7 H+ [cytoplasm] + 7 phosphate [cytoplasm] + 7 ADP [cytoplasm] + YIL076W [endoplasmic reticulum]

8407. YIL076W_Survaliancecplx formation of misfoled protein_Yos9p_Hrd1p_Hrd3p (YIL076W_ERADL_sec_Sbh1p_Sss1p_Ssh1p_Cdc48p_Ubx2p_Ufd1p_Npl4p_complex)
   8 Ubiquitin_for_Transfer [cytoplasm] + YIL076W_misf_G5 [endoplasmic reticulum] -> 8 Ubiquitin [cytoplasm] + YIL076W_misf_G6 [cytoplasm]

8408. YIL076W_COPII_common_ERGLA_Sec12p_Sar1p_Sec23p_Sec24p_Erv29p COPII formation (YIL076W_COPII_ERGL_sec_Sec13p_Sec31p_Sec16p_Sed4p_Sec5p_Sec17p_complex)
   YIL076W_COP_coated [endoplasmic reticulum] -> YIL076W_COP_coated [cytoplasm]

8409. YIL076W_COPII_common_ERGLA_Ypt1p_Uso1p_bug1p_Bet3p_Bet5p_Trs20p_Trs23p_Trs31p_Trs33p COPII fusion (YIL076W_COPII_ERGL_sec_Ypt1p_Uso1p_bug1p_Bet3p_Bet5p_Trs20p_Trs23p_Trs31p_Trs33p_complex)
   H2O [cytoplasm] + GTP [cytoplasm] + YIL076W_COP_coated [cytoplasm] -> H+ [cytoplasm] + phosphate [cytoplasm] + GDP [cytoplasm] + YIL076W [Golgi]

8410. YIR022W Signal peptidase (YIR022W_co_translation_TC_sec_SPC_complex)
   H2O [cytoplasm] + YIR022W_translocate_3 [cytoplasm] -> YIR022W [endoplasmic reticulum] + YIR022W_sp [endoplasmic reticulum]

8411. YIR022W_export sp to cytosol (YIR022W_export_sp_to_c)
   YIR022W_sp [endoplasmic reticulum] -> YIR022W_sp [cytoplasm]

8412. YIR022W M9 ERADM sec Sbh1p Sss1p Ssh1p Cdc48p Ubx2p Ufd1p Npl4p complex (YIR022W_ERADM_sec_Sbh1p_Sss1p_Ssh1p_Cdc48p_Ubx2p_Ufd1p_Npl4p_complex)
   8 Ubiquitin_for_Transfer [cytoplasm] + YIR022W_M9_misf_G5 [endoplasmic reticulum] -> 8 Ubiquitin [cytoplasm] + YIR022W_M9_misf_G6 [cytoplasm]

8413. YIR022W M9 ERAD sec Dsk2p Rad23p Png1p Uba1p complex (YIR022W_ERAD7A_sec_Dsk2p_Rad23p_Png1p_Uba1p_complex)
   YIR022W_M9_misf_G6 [cytoplasm] -> 2 N-acetyl-alpha-D-glucosamine 1-phosphate [cytoplasm] + 7 D-mannose [endoplasmic reticulum] + YIR022W_misfolding [cytoplasm]

8414. YIR022W_M8_COPII_common_ERGLA_Sec12p_Sar1p_Sec23p_Sec24p_Erv29p COPII formation (YIR022W_COPII_ERGL_sec_Sec13p_Sec31p_Sec16p_Sed4p_Sec5p_Sec17p_complex)
   YIR022W_M8_COP_coated [endoplasmic reticulum] -> YIR022W_M8_COP_coated [cytoplasm]

8415. YIR022W_M8_COPII_common_ERGLA_Ypt1p_Uso1p_bug1p_Bet3p_Bet5p_Trs20p_Trs23p_Trs31p_Trs33p COPII fusion (YIR022W_COPII_ERGL_sec_Ypt1p_Uso1p_bug1p_Bet3p_Bet5p_Trs20p_Trs23p_Trs31p_Trs33p_complex)
   H2O [cytoplasm] + GTP [cytoplasm] + YIR022W_M8_COP_coated [cytoplasm] -> H+ [cytoplasm] + phosphate [cytoplasm] + GDP [cytoplasm] + YIR022W_M8 [Golgi]

8416. YIR022W M8 GNG G4 mature GLER COPI formation Arf1p Gea1p Gea2p Rer1p Erd2p Cop1p Sec26p Sec27p Sec21p Ret2p Sec28p Ret3p (YIR022W_GLER_COPI_formation_sec_Arf1p_Gea1p_Gea2p_Rer1p_Erd2p_Cop1p_Sec26p_Sec27p_Sec21p_Ret2p_Sec28p_Ret3p_complex)
   2 H2O [cytoplasm] + 2 GTP [cytoplasm] + YIR022W_M8_GNG_G4_mature [Golgi] -> 2 H+ [cytoplasm] + 2 phosphate [cytoplasm] + 2 GDP [cytoplasm] + YIR022W_M8_GNG_G4_mature_COPI_G1 [cytoplasm]

8417. YIR022W M8 GNG G4 mature GLER COPI uncoating and fission Rer1p Ret2p Cop1p Sec27p Sec21p Bet1p (YIR022W_GLER_COPI_uncoating_and_fission_sec_Rer1p_Ret2p_Cop1p_Sec27p_Sec21p_Bet1p_complex)
   YIR022W_M8_GNG_G4_mature_COPI_G1 [cytoplasm] -> YIR022W_mature [endoplasmic reticulum]

8418. YIR022W_M8_GNG_G4_mature_GLER3_final demand (YIR022W_GLER3_Final_demand)
   YIR022W_mature [endoplasmic reticulum] -> YIR022W_folding [endoplasmic reticulum membrane]

8419. YJL002C Signal peptidase (YJL002C_co_translation_TC_sec_SPC_complex)
   H2O [cytoplasm] + YJL002C_translocate_3 [cytoplasm] -> YJL002C [endoplasmic reticulum] + YJL002C_sp [endoplasmic reticulum]

8420. YJL002C_export sp to cytosol (YJL002C_export_sp_to_c)
   YJL002C_sp [endoplasmic reticulum] -> YJL002C_sp [cytoplasm]

8421. YJL002C M9 ERADM sec Sbh1p Sss1p Ssh1p Cdc48p Ubx2p Ufd1p Npl4p complex (YJL002C_ERADM_sec_Sbh1p_Sss1p_Ssh1p_Cdc48p_Ubx2p_Ufd1p_Npl4p_complex)
   8 Ubiquitin_for_Transfer [cytoplasm] + YJL002C_M9_misf_G5 [endoplasmic reticulum] -> 8 Ubiquitin [cytoplasm] + YJL002C_M9_misf_G6 [cytoplasm]

8422. YJL002C M9 ERAD sec Dsk2p Rad23p Png1p Uba1p complex (YJL002C_ERAD7A_sec_Dsk2p_Rad23p_Png1p_Uba1p_complex)
   YJL002C_M9_misf_G6 [cytoplasm] -> 10 N-acetyl-alpha-D-glucosamine 1-phosphate [cytoplasm] + 35 D-mannose [endoplasmic reticulum] + YJL002C_misfolding [cytoplasm]

8423. YJL002C_M8_COPII_common_ERGLA_Sec12p_Sar1p_Sec23p_Sec24p_Erv29p COPII formation (YJL002C_COPII_ERGL_sec_Sec13p_Sec31p_Sec16p_Sed4p_Sec5p_Sec17p_complex)
   YJL002C_M8_COP_coated [endoplasmic reticulum] -> YJL002C_M8_COP_coated [cytoplasm]

8424. YJL002C_M8_COPII_common_ERGLA_Ypt1p_Uso1p_bug1p_Bet3p_Bet5p_Trs20p_Trs23p_Trs31p_Trs33p COPII fusion (YJL002C_COPII_ERGL_sec_Ypt1p_Uso1p_bug1p_Bet3p_Bet5p_Trs20p_Trs23p_Trs31p_Trs33p_complex)
   H2O [cytoplasm] + GTP [cytoplasm] + YJL002C_M8_COP_coated [cytoplasm] -> H+ [cytoplasm] + phosphate [cytoplasm] + GDP [cytoplasm] + YJL002C_M8 [Golgi]